Path2Models BMID000000140362: Aminoacyl-tRNA biosynthesis
Organism: Rhodococcus sp. (strain RHA1)
25 reactions and 56 genes.
The model assigns no subsystems; reactions are grouped by the KEGG pathway of their KEGG reaction, so a group may be only a fragment of its pathway. Arrows are two-way because the pipeline did not curate directions.

1. 10-Formyltetrahydrofolate:L-methionyl-tRNA N-formyltransferase (MNXR55425_i), EC 2.1.2.9
   (6S)-5,6,7,8-tetrahydrofolate + N-formylmethionyl-tRNA(fMet) ⇌ 10-formyltetrahydrofolate(2-) + Met-tRNA(Met)  (intracellular)
   Genes: RHA1_ro04712 or RHA1_ro07163
   KEGG R03940

2. L-Methionine:tRNAMet ligase (AMP-forming) (MNXR48613_i), EC 6.1.1.10
   H(+) + diphosphate(3-) + AMP + Met-tRNA(Met) ⇌ ATP + L-methionine zwitterion + tRNA(Met)  (intracellular)
   Genes: RHA1_ro05663 or RHA1_ro08655 or MetaCyc_GJJ1_7934_MONOMER or MetaCyc_GJJ1_5660_MONOMER
   KEGG R03659

3. L-Cysteine:tRNA(Cys) ligase (AMP-forming) (MNXR55176_i), EC 6.1.1.16
   H(+) + ATP + L-cysteine zwitterion + tRNA(Cys) ⇌ diphosphate(3-) + AMP + L-cysteinyl-tRNA(Cys)  (intracellular)
   Genes: RHA1_ro04462 or MetaCyc_GJJ1_876_MONOMER or MetaCyc_GJJ1_4459_MONOMER
   KEGG R03650

4. L-glutamate:tRNA(Glu) ligase (AMP-forming) (MNXR48752_i), EC 6.1.1.17, 6.1.1.24
   ATP + L-glutamate + tRNA(Glu) ⇌ diphosphate(3-) + AMP + L-glutamyl-tRNA(Glu)  (intracellular)
   Genes: RHA1_ro04178 or RHA1_ro06493 or MetaCyc_GJJ1_4175_MONOMER or MetaCyc_GJJ1_6490_MONOMER
   KEGG R05578

5. Glu-tRNA(Gln):L-glutamine amido-ligase(ADP-forming) (MNXR59559_i), EC 6.3.5.7
   H2O + ATP + L-glutamine zwitterion + L-glutamyl-tRNA(Glu) ⇌ 2 H(+) + ADP + L-glutamate + Gln-tRNA(Gln) + phosphate  (intracellular)
   Genes: RHA1_ro06473 or RHA1_ro06474 or RHA1_ro06480 or MetaCyc_GJJ1_6470_MONOMER or MetaCyc_GJJ1_6471_MONOMER or MetaCyc_GJJ1_6477_MONOMER
   KEGG R03905

6. L-Glutamine:tRNA(Gln) ligase (AMP-forming) (MNXR35885_i), EC 6.1.1.18
   H(+) + diphosphate(3-) + AMP + Gln-tRNA(Gln) ⇌ ATP + L-glutamine zwitterion + tRNA(Gln)  (intracellular)
   KEGG R03652

7. Asp-tRNA(Asn):L-glutamine amido-ligase (ADP-forming) (MNXR36000_i), EC 6.3.5.6
   H2O + ATP + L-glutamine zwitterion + L-aspartyl-tRNA(Asn) ⇌ 2 H(+) + ADP + L-glutamate + Asn-tRNA(Asn) + phosphate  (intracellular)
   Genes: RHA1_ro06473 or RHA1_ro06474 or RHA1_ro06480
   KEGG R04212

8. L-Asparagine:tRNA(Asn) ligase (AMP-forming) (MNXR48605_i), EC 6.1.1.22
   H(+) + diphosphate(3-) + AMP + Asn-tRNA(Asn) ⇌ L-asparagine zwitterion + ATP + tRNA(Asn)  (intracellular)
   KEGG R03648

9. L-Glutamate:tRNA(Gln) ligase (AMP-forming) (MNXR59509_i), EC 6.1.1.24
   H(+) + ATP + tRNA(Gln) + L-glutamate ⇌ diphosphate(3-) + AMP + L-glutamyl-tRNA(Glu)  (intracellular)
   Genes: MetaCyc_GJJ1_6490_MONOMER
   KEGG R03651

10. L-Isoleucine:tRNA(Ile) ligase (AMP-forming) (MNXR48610_i), EC 6.1.1.5
   H(+) + diphosphate(3-) + AMP + L-isoleucyl-tRNA(Ile) ⇌ L-isoleucine zwitterion + ATP + tRNA(Ile)  (intracellular)
   Genes: RHA1_ro01078 or MetaCyc_GJJ1_1077_MONOMER
   KEGG R03656

11. L-Histidine:tRNA(His) ligase (AMP-forming) (MNXR48609_i), EC 6.1.1.21
   H(+) + diphosphate(3-) + AMP + L-histidyl-tRNA(His) ⇌ L-histidine zwitterion + ATP + tRNA(His)  (intracellular)
   Genes: RHA1_ro06904 or MetaCyc_GJJ1_6901_MONOMER
   KEGG R03655

12. L-Phenylalanine:tRNA(Ala) ligase (AMP-forming) (MNXR48614_i), EC 6.1.1.20
   H(+) + diphosphate(3-) + AMP + L-phenylalanyl-tRNA(Phe) ⇌ ATP + tRNA(Phe) + L-phenylalanine  (intracellular)
   Genes: RHA1_ro00958 or RHA1_ro00959 or MetaCyc_GJJ1_957_MONOMER or MetaCyc_GJJ1_958_MONOMER
   KEGG R03660

13. L-Arginine:tRNA(Arg) ligase (AMP-forming) (MNXR48603_i), EC 6.1.1.19
   2 H(+) + diphosphate(3-) + AMP + Arg-tRNA(Arg) ⇌ ATP + L-argininium(1+) + tRNA(Arg)  (intracellular)
   Genes: RHA1_ro01490 or MetaCyc_GJJ1_1489_MONOMER
   KEGG R03646

14. glycine:tRNA(Gly) ligase (AMP-forming) (MNXR48608_i), EC 6.1.1.14
   H(+) + diphosphate(3-) + AMP + glycyl-tRNA(Gly) ⇌ glycine + ATP + tRNA(Gly)  (intracellular)
   Genes: RHA1_ro01220 or MetaCyc_GJJ1_1219_MONOMER
   KEGG R03654

15. L-Aspartate:tRNA(Asp) ligase (AMP-forming) (MNXR55086_i), EC 6.1.1.12, 6.1.1.23
   ATP + L-aspartate(1-) + tRNA(Asp) ⇌ diphosphate(3-) + AMP + L-aspartyl-tRNA(Asn)  (intracellular)
   Genes: RHA1_ro07129 or MetaCyc_GJJ1_7125_MONOMER
   KEGG R05577

16. L-Serine:tRNA(Ser) ligase (AMP-forming) (MNXR48615_i), EC 6.1.1.11
   H(+) + diphosphate(3-) + AMP + L-seryl-tRNA(Ser) ⇌ ATP + L-serine + tRNA(Ser)  (intracellular)
   Genes: RHA1_ro04041 or MetaCyc_GJJ1_4038_MONOMER
   KEGG R03662

17. L-serine:tRNASec ligase (AMP-forming) (MNXR60695_i), EC 6.1.1.11
   H(+) + ATP + L-serine + tRNA(Sec) ⇌ diphosphate(3-) + AMP + L-seryl-tRNA(Sec)  (intracellular)
   Genes: RHA1_ro04041 or MetaCyc_GJJ1_4038_MONOMER
   KEGG R08218

18. L-Valine:tRNAVal ligase (AMP-forming) (MNXR50045_i), EC 6.1.1.9
   H(+) + diphosphate(3-) + AMP + L-valyl-tRNA(Val) ⇌ L-valine zwitterion + ATP + tRNA(Val)  (intracellular)
   Genes: RHA1_ro01318 or MetaCyc_GJJ1_1317_MONOMER
   KEGG R03665

19. L-Alanine:tRNA(Ala) ligase (AMP-forming) (MNXR39686_i), EC 6.1.1.7
   H(+) + diphosphate(3-) + AMP + Ala-tRNA(Ala) ⇌ ATP + L-alanine zwitterion + tRNA(Ala)  (intracellular)
   Genes: RHA1_ro07135 or MetaCyc_GJJ1_7131_MONOMER
   KEGG R03038

20. L-Lysine:tRNALys ligase (AMP-forming) (MNXR55679_i), EC 6.1.1.6
   H(+) + ATP + L-lysinium(1+) + MNXM95609 ⇌ diphosphate(3-) + AMP + L-lysyl-tRNA(Lys)  (intracellular)
   Genes: RHA1_ro03733 or RHA1_ro04420 or MetaCyc_GJJ1_1637_MONOMER or MetaCyc_GJJ1_3730_MONOMER or MetaCyc_GJJ1_4417_MONOMER
   KEGG R03658

21. L-Leucine:tRNA(Leu) ligase (AMP-forming) (MNXR48611_i), EC 6.1.1.4
   H(+) + diphosphate(3-) + AMP + Leu-tRNA(Leu) ⇌ L-leucine zwitterion + ATP + tRNA(Leu)  (intracellular)
   Genes: RHA1_ro03622 or MetaCyc_GJJ1_3619_MONOMER
   KEGG R03657

22. L-Threonine:tRNA(Thr) ligase (AMP-forming) (MNXR48616_i), EC 6.1.1.3
   H(+) + diphosphate(3-) + AMP + L-threonyl-tRNA(Thr) ⇌ L-threonine zwitterion + ATP + tRNA(Thr)  (intracellular)
   Genes: RHA1_ro06878 or MetaCyc_GJJ1_6875_MONOMER
   KEGG R03663

23. L-Tryptophan -tRNA(Trp) ligase (AMP-forming) (MNXR48617_i), EC 6.1.1.2
   H(+) + diphosphate(3-) + AMP + L-tryptophyl-tRNA(Trp) ⇌ ATP + tRNA(Trp) + L-tryptophan zwitterion  (intracellular)
   Genes: RHA1_ro06241 or MetaCyc_GJJ1_6238_MONOMER
   KEGG R03664

24. L-Tyrosine:tRNA(Tyr) ligase (AMP-forming) (MNXR39679_i), EC 6.1.1.1
   H(+) + diphosphate(3-) + AMP + L-tyrosyl-tRNA(Tyr) ⇌ ATP + L-tyrosine zwitterion + tRNA(Tyr)  (intracellular)
   Genes: RHA1_ro00942 or MetaCyc_GJJ1_941_MONOMER
   KEGG R02918

25. L-proline:tRNA(Pro) ligase (AMP-forming) (MNXR39691_i), EC 6.1.1.15
   H(+) + diphosphate(3-) + AMP + L-prolyl-tRNA(Pro) ⇌ L-proline + ATP + tRNA(Pro)  (intracellular)
   Genes: RHA1_ro03499 or RHA1_ro06628 or MetaCyc_GJJ1_3496_MONOMER or MetaCyc_GJJ1_6625_MONOMER
   KEGG R03661